Histidine metabolism in an organism or community that the file does not name
Subsystem of 1496.5995.PATRIC.KEGGprot.bhi (csbl/cdifficile_diet_interactions), a genome-scale metabolic model of an organism or community that the file does not name. It holds 14 reactions and 21 genes.
The model file names no subsystems; reactions are grouped by the subsystem or pathway that their identifiers have in BiGG, VMH, KEGG or MetaCyc, so a group may be only a fragment of its pathway.
The model names genes by KEGG entries, such as abi:Aboo_1291. These are probably homologs, not this organism's own genes.

1. 4-imidazolone-5-propanoate amidohydrolase (rxn01642_c), EC 3.5.2.7
   4-Imidazolone-5-propanoate + H2O => N-Formimino-L-glutamate  (cytosol)
   Genes: abi:Aboo_1291 or tpk:JO40_03860

2. 5-Formiminotetrahydrofolate:L-glutamate N-formiminotransferase (rxn01641_c), EC 2.1.2.5
   5-Formiminotetrahydrofolate + L-Glutamate <=> Tetrahydrofolate + N-Formimino-L-glutamate  (cytosol)
   Genes: bbau:AEM51_01765

3. Imidazole acetaldehyde:NAD+ oxidoreductase (rxn32516_c), EC 1.2.1.3
   Imidazole acetaldehyde + H2O + NAD <=> 4-Imidazoleacetate + NADH + 2 H+  (cytosol)
   Genes: cdf:CD630_22060

4. Phosphoribosyladenosine Triphosphate:Pyrophosphate Phosphoribosyltransferase (rxn19213_c), EC 2.4.2.17
   ATP + PRPP => Phosphoribosyl-ATP + PPi + H+  (cytosol)
   Genes: cdf:CD630_15480 or cdc:CD196_1419

5. Phosphoribosyl-Atp Pyrophosphatase (rxn19898_c), EC 3.6.1.31
   H2O + Phosphoribosyl-ATP => Phosphoribosyl-AMP + PPi + 2 H+  (cytosol)
   Genes: cdf:CD630_15540

6. 1-(5-phospho-D-ribosyl)-AMP 1,6-hydrolase (rxn30697_c), EC 3.5.4.19
   H2O + Phosphoribosyl-AMP <=> phosphoribosylformiminoaicar-phosphate  (cytosol)
   Genes: cdf:CD630_15540

7. 1-(5-Phosphoribosyl)-5-[(5-Phosphoribosylamino)Methylideneamino]Imidazole-4-Carboxamide Ketol-Isomerase (rxn20608_c), EC 5.3.1.16
   phosphoribosylformiminoaicar-phosphate <=> phosphoribulosylformimino-AICAR-phosphate  (cytosol)
   Genes: cdf:CD630_15520

8. GLUTAMIDOTRANS-RXN (rxn19830_c), EC 2.4.2.-, 4.1.3.-, 4.3.2.10
   L-Glutamine + phosphoribulosylformimino-AICAR-phosphate => D-erythro-imidazol-glycerol-phosphate + L-Glutamate + H+ + AICAR  (cytosol)
   Genes: cdf:CD630_15510 or cdf:CD630_15530

9. 5-Amino-2-oxopentanoate:2-oxoglutarate aminotransferase (rxn38148_c), EC 2.6.1.9
   imidazole acetol-phosphate + L-Glutamate <=> 2-Oxoglutarate + L-histidinol-phosphate  (cytosol)
   Genes: cdf:CD630_15490 or tep:TepRe1_2041 or cdf:CD630_22000

10. HISTIDPHOS-RXN (rxn30698_c), EC 3.1.3.15
   L-histidinol-phosphate + H2O => L-Histidinol + Phosphate  (cytosol)
   Genes: pste:PSTEL_21570 or meku:HUW50_06775 or cdf:CD630_21910 or ert:EUR_24750 or cdf:CD630_07370 or cdf:CD630_10690

11. Histidinol dehydrogenase (rxn19896_c), EC 1.1.1.23
   NAD + L-Histidinol <=> NADH + H+ + L-Histidinal  (cytosol)
   Genes: cdf:CD630_15820

12. Histidinal dehydrogenase (rxn19892_c), EC 1.1.1.23
   L-Histidinal + H2O + NAD <=> L-Histidine + NADH + 2 H+  (cytosol)
   Genes: cdf:CD630_15820

13. D-erythro-1-(Imidazol-4-yl)glycerol 3-phosphate hydro-lyase (rxn30708_c), EC 4.2.1.19
   D-erythro-imidazol-glycerol-phosphate => H2O + imidazole acetol-phosphate  (cytosol)
   Genes: cdf:CD630_15500

14. 4,5-Dihydro-4-oxo-5-imidazolepropanoate hydro-lyase (rxn02085_c), EC 4.2.1.49
   4-Imidazolone-5-propanoate <=> H2O + Urocanate  (cytosol)